Glycine, serine and threonine metabolism in an organism or community that the file does not name
Subsystem of gimme_output (diCenzo-GC/Tn-Core), a genome-scale metabolic model of an organism or community that the file does not name. It holds 13 reactions and 25 genes.
The model file names no subsystems; reactions are grouped by the subsystem or pathway that their identifiers have in BiGG, VMH, KEGG or MetaCyc, so a group may be only a fragment of its pathway.

1. L-Homoserine:NADP+ oxidoreductase, EC 1.1.1.3
   NADP + L-Homoserine <=> H+ + NADPH + L-Aspartate4-semialdehyde  (cytosol)
   Genes: smc00293
   Note: PROTEIN_ASSOCIATION:thrA;KEGG_RID:R01775;PROTEIN_CLASS:1.1.1.3

2. L-Homoserine:NAD+ oxidoreductase, EC 1.1.1.3
   NAD + L-Homoserine <=> H+ + NADH + L-Aspartate4-semialdehyde  (cytosol)
   Genes: smc00293
   Note: PROTEIN_ASSOCIATION:thrA;KEGG_RID:R01773;PROTEIN_CLASS:1.1.1.3

3. 3-Phospho-D-glycerate:NAD+ 2-oxidoreductase, EC 1.1.1.95
   NAD + 3-Phosphoglycerate <=> H+ + NADH + 3-Phosphonooxypyruvate  (cytosol)
   Genes: smc04462 or sma1838 or smc01622 or smb20113 or sma0085 or smc02045 or smc02828 or sma0510 or smc00641 or sma1347
   Note: PROTEIN_ASSOCIATION:(smc04462 or sma1838 or smc01622 or smb20113 or sma0085 or smc02045 or smc02828 or sma0510 or serA or sma1347);KEGG_RID:R01513;PROTEIN_CLASS:1.1.1.95

4. 3-Phosphoserine:2-oxoglutarate aminotransferase, EC 2.6.1.52
   2-Oxoglutarate + phosphoserine <=> L-Glutamate + 3-Phosphonooxypyruvate  (cytosol)
   Genes: smc00640
   Note: PROTEIN_ASSOCIATION:serC;KEGG_RID:R04173;PROTEIN_CLASS:2.6.1.52

5. ATP:L-homoserine O-phosphotransferase, EC 2.7.1.39
   ATP + L-Homoserine <=> ADP + O-Phospho-L-homoserine  (cytosol)
   Genes: sma1760 or smc00017
   Note: PROTEIN_ASSOCIATION:(sma1760 or thrB);KEGG_RID:R01771;PROTEIN_CLASS:2.7.1.39

6. O-Phospho-L-homoserine phospho-lyase (adding water), EC 4.2.3.1, 4.2.99.2
   H2O + O-Phospho-L-homoserine => L-Threonine + H+ + Phosphate  (cytosol)
   Genes: sma0485 or smc00077
   Note: PROTEIN_ASSOCIATION:(thrC2 or thrC1);KEGG_RID:R01466;PROTEIN_CLASS:4.2.99.2

7. 5,10-Methylenetetrahydrofolate:glycine hydroxymethyltransferase, EC 2.1.2.1
   Glycine + H2O + 5-10-Methylenetetrahydrofolate <=> L-Serine + Tetrahydrofolate  (cytosol)
   Genes: sma2135 or smc01770
   Note: PROTEIN_ASSOCIATION:(glyA2 or glyA);KEGG_RID:R00945;PROTEIN_CLASS:2.1.2.1

8. L-Serine hydro-lyase (adding indoleglycerol-phosphate), EC 4.2.1.20
   L-Serine + Indoleglycerol phosphate => H2O + Glyceraldehyde3-phosphate + L-Tryptophan  (cytosol)
   Genes: smc02765 and smc02766
   Note: PROTEIN_ASSOCIATION:(trpA and trpB);KEGG_RID:R02722;PROTEIN_CLASS:4.2.1.20

9. L-Serine:pyruvate aminotransferase, EC 2.6.1.51
   Pyruvate + L-Serine <=> L-Alanine + Hydroxypyruvate  (cytosol)
   Genes: sma1495 and sma1495
   Note: PROTEIN_ASSOCIATION:(sma1495 and sma1495);KEGG_RID:R00585;PROTEIN_CLASS:2.6.1.51

10. Succinyl-CoA:glycine C-succinyl-transferase(decarboxylating), EC 2.3.1.37
   Glycine + H+ + Succinyl-CoA => CoA + CO2 + 5-Aminolevulinate  (cytosol)
   Genes: smc03104
   Note: PROTEIN_ASSOCIATION:hemA;KEGG_RID:R00830;PROTEIN_CLASS:2.3.1.37

11. ATP:L-aspartate 4-phosphotransferase, EC 2.7.2.4
   H+ + ATP + L-Aspartate <=> ADP + 4-Phospho-L-aspartate  (cytosol)
   Genes: smc02438
   Note: PROTEIN_ASSOCIATION:lysC;KEGG_RID:R00480;PROTEIN_CLASS:2.7.2.4

12. L-Aspartate-4-semialdehyde:NADP+ oxidoreductase (phosphorylating), EC 1.2.1.11
   NADPH + 4-Phospho-L-aspartate => NADP + Phosphate + L-Aspartate4-semialdehyde  (cytosol)
   Genes: smc04410
   Note: PROTEIN_ASSOCIATION:asd;KEGG_RID:R02291;PROTEIN_CLASS:1.2.1.11

13. L-O-Phosphoserine phosphohydrolase, EC 3.1.3.3
   H2O + phosphoserine => H+ + Phosphate + L-Serine  (cytosol)
   Genes: smc01494
   Note: PROTEIN_ASSOCIATION:serB;KEGG_RID:R00582;PROTEIN_CLASS:3.1.3.3

Genes: smc00293, smc04462, sma1838, smc01622, smb20113, sma0085, smc02045, smc02828, sma0510, smc00641, sma1347, sma0485, smc00077, smc02765, smc02766, sma1495, smc00640, sma1760, smc00017, sma2135, smc01770, smc03104, smc02438, smc04410, smc01494